One subsystem of AGORA 1.03 Lactobacillus reuteri CF48-3A, a genome-scale metabolic model of Lactobacillus reuteri CF48-3A: 9 reactions and 12 genes.

reaction | equation | compartment | EC | gene rule | PMID
Alanine Racemase | L-alanine <-> D-alanine | cytosol | 5.1.1.1 | 525341.3.peg.1044 | -
D-alanine--D-alanine ligase (EC 6.3.2.4) | 2 D-alanine + ATP -> ADP + D-Alanyl-D-alanine + H+ + phosphate | cytosol | - | 525341.3.peg.1787 | -
Argininosuccinate Lyase | N(omega)-(L-Arginino)succinate <-> L-argininium(1+) + Fumarate | cytosol | 4.3.2.1 | 525341.3.peg.931 | -
argininosuccinate synthase, reversible | L-aspartate(1-) + ATP + L-citrulline <-> AMP + N(omega)-(L-Arginino)succinate + H+ + Diphosphate | cytosol | - | 525341.3.peg.932 | -
Asparagine Synthase (Glutamine-Hydrolysing) | L-aspartate(1-) + ATP + L-glutamine + H2O -> AMP + L-asparagine + L-glutamate(1-) + H+ + Diphosphate | cytosol | 6.3.5.4 | 525341.3.peg.210 | -
L-Asparagine Amidohydrolase / Cyanoamino Acid Metabolism / Nitrogen Metabolism Ec:3.5.1.1 Ec:3.5.1.38 | L-asparagine + H2O -> L-aspartate(1-) + Ammonium | cytosol | - | 525341.3.peg.1165 or 525341.3.peg.385 | -
asparagine synthetase | L-aspartate(1-) + ATP + Ammonium -> AMP + L-asparagine + H+ + Diphosphate | cytosol | 6.3.1.1, 6.3.5.4 | 525341.3.peg.377 | -
L-aspartase | L-aspartate(1-) -> Fumarate + Ammonium | cytosol | 4.3.1.1 | 525341.3.peg.1401 | -
Aspartate Transaminase | 2-Oxoglutarate + L-aspartate(1-) <-> L-glutamate(1-) + Oxaloacetate | cytosol | 2.6.1.1 | 525341.3.peg.405 or 525341.3.peg.415 or 525341.3.peg.642 | -

Subsystem: Alanine and aspartate metabolism